Purine metabolism in Chlamydia psittaci 6BC
Subsystem of KBase model GCF_000204255.1, a genome-scale metabolic model of Chlamydia psittaci 6BC. It holds 23 reactions and 6 genes.
The model file names no subsystems; reactions are grouped by the subsystem or pathway that their identifiers have in BiGG, VMH, KEGG or MetaCyc, so a group may be only a fragment of its pathway.

reaction | equation | compartment | EC | gene rule | PMID
rxn00097_c0: ATP:AMP phosphotransferase | ATP + AMP + H+ ⇌ 2 ADP | cytosol | 2.7.4.3 | G5O_RS07845 | -
rxn00131_c0: AMP phosphoribohydrolase | H2O + AMP ⇌ ribose-5-phosphate + Adenine | cytosol | 3.2.2.4 | G5O_RS09495 | -
rxn00774_c0: Ribose-5-phosphate:ammonia ligase (ADP-forming) | ATP + NH3 + ribose-5-phosphate → ADP + Phosphate + H+ + 5-Phosphoribosylamine | cytosol | 6.3.4.7 | - | -
rxn02895_c0: 5-Phospho-D-ribosylamine:glycine ligase (ADP-forming) | ATP + Glycine + 5-Phosphoribosylamine → ADP + Phosphate + H+ + GAR | cytosol | 6.3.4.13 | - | -
rxn03004_c0: 10-Formyltetrahydrofolate:5'-phosphoribosylglycinamide formyltransferase | 10-Formyltetrahydrofolate + GAR → H+ + Tetrahydrofolate + N-Formyl-GAR | cytosol | 2.1.2.2 | - | -
rxn03084_c0: 5'-Phosphoribosylformylglycinamide:L-glutamine amido-ligase (ADP-forming) | H2O + ATP + L-Glutamine + N-Formyl-GAR → ADP + Phosphate + L-Glutamate + H+ + 5'-Phosphoribosylformylglycinamidine | cytosol | 6.3.5.3 | - | -
rxn02937_c0: 2-(Formamido)-N1-(5-phosphoribosyl)acetamidine cyclo-ligase (ADP-forming) | ATP + 5'-Phosphoribosylformylglycinamidine → ADP + Phosphate + H+ + AIR | cytosol | 6.3.3.1 | - | -
rxn14038_c0: ADP-ribose ribophosphohydrolase | AMP + 2 H+ + ribose-5-phosphate → H2O + ADPribose | cytosol | 3.6.1.-, 3.6.1.13, 3.6.1.21 | - | -
rxn04457_c0: rxn04457 | 5-Hydroxy-2-oxo-4-ureido-2,5-dihydro-1H-imidazole-5-carboxylate → CO2 + (R)-Allantoin | cytosol | - | - | -
rxn00237_c0: ATP:GDP phosphotransferase | ATP + GDP ⇌ ADP + GTP | cytosol | 2.7.4.6 | ndk | -
rxn01509_c0: ATP:(d)GMP phosphotransferase | ATP + H+ + dGMP ⇌ ADP + dGDP | cytosol | 2.7.4.12, 2.7.4.8 | gmk | -
rxn01353_c0: ATP:dGDP phosphotransferase | ATP + dGDP ⇌ ADP + dGTP | cytosol | 2.7.4.6 | ndk | -
rxn00515_c0: ATP:IDP phosphotransferase | ATP + IDP ⇌ ADP + ITP | cytosol | 2.7.4.6 | ndk | -
rxn05231_c0: 2'-Deoxyadenosine 5'-diphosphate:oxidized-thioredoxin 2'-oxidoreductase | ADP + trdrd → H2O + dADP + trdox | cytosol | 1.17.4.1 | G5O_RS09025 or G5O_RS09030 | -
rxn01127_c0: ATP:dAMP phosphotransferase | ATP + H+ + dAMP ⇌ ADP + dADP | cytosol | 2.7.4.11, 2.7.4.3 | G5O_RS07845 | -
rxn00839_c0: ATP:dADP phosphotransferase | ATP + dADP ⇌ ADP + dATP | cytosol | 2.7.4.6 | ndk | -
rxn05233_c0: 2'-Deoxyguanosine 5'-diphosphate:oxidized-thioredoxin 2'-oxidoreductase | GDP + trdrd → H2O + dGDP + trdox | cytosol | 1.17.4.1 | G5O_RS09025 or G5O_RS09030 | -
rxn00239_c0: ATP:GMP phosphotransferase | ATP + H+ + GMP ⇌ ADP + GDP | cytosol | 2.7.4.8 | gmk | -
rxn00327_c0: (S)-ureidoglycolate amidohydrolase (decarboxylating) | CO2 + 2 NH3 + Glyoxalate → H2O + 2 H+ + Ureidoglycolate | cytosol | 3.5.1.116, 3.5.3.19 | - | -
rxn01522_c0: xanthine:NAD+ oxidoreductase | NADH + H+ + Urate → H2O + NAD + XAN | cytosol | 1.1.1.204, 1.17.1.4 | - | -
rxn01545_c0: Xanthosine ribohydrolase | D-Ribose + XAN → H2O + Xanthosine | cytosol | 3.2.2.1, 3.2.2.8 | - | -
rxn01297_c0: hypoxanthine:NAD+ oxidoreductase | NADH + H+ + XAN → H2O + NAD + HYXN | cytosol | 1.17.1.4 | - | -
rxn00926_c0: Adenine aminohydrolase | NH3 + HYXN → H2O + H+ + Adenine | cytosol | 3.5.4.2 | - | -

Genes: G5O_RS07845, G5O_RS09495, ndk, gmk, G5O_RS09025, G5O_RS09030